Glycolysis / Gluconeogenesis in Parvibaculum lavamentivorans DS-1
Subsystem of KBase model GCF_000017565.1, a genome-scale metabolic model of Parvibaculum lavamentivorans DS-1. It holds 18 reactions and 32 genes.
The model file names no subsystems; reactions are grouped by the subsystem or pathway that their identifiers have in BiGG, VMH, KEGG or MetaCyc, so a group may be only a fragment of its pathway.

1. ATP:oxaloacetate carboxy-lyase (transphosphorylating;phosphoenolpyruvate-forming), EC 4.1.1.49
   ATP + Oxaloacetate => ADP + CO2 + Phosphoenolpyruvate  (cytosol)
   Genes: PLAV_RS00575

2. ATP:pyruvate 2-O-phosphotransferase, EC 2.7.1.40
   ATP + Pyruvate <=> ADP + Phosphoenolpyruvate + H+  (cytosol)
   Genes: PLAV_RS10280

3. 2-phospho-D-glycerate hydro-lyase (phosphoenolpyruvate-forming), EC 4.2.1.11
   2-Phospho-D-glycerate <=> H2O + Phosphoenolpyruvate  (cytosol)
   Genes: PLAV_RS15985

4. (S)-Lactate:NAD+ oxidoreductase, EC 1.1.1.27
   NAD + L-Lactate <=> NADH + Pyruvate + H+  (cytosol)
   Genes: PLAV_RS01925 and PLAV_RS03880

5. pyruvate:thiamin diphosphate acetaldehydetransferase (decarboxylating), EC 1.2.4.1, 2.2.1.6, 4.1.1.1
   Pyruvate + TPP + H+ => CO2 + 2-Hydroxyethyl-ThPP  (cytosol)
   Genes: (PLAV_RS12480 and PLAV_RS12485) or (PLAV_RS15970 and PLAV_RS15975)

6. 2-(alpha-Hydroxyethyl)thiamine diphosphate:lipoamide, EC 1.2.4.1
   Lipoamide + 2-Hydroxyethyl-ThPP <=> TPP + S-Acetyldihydrolipoamide  (cytosol)
   Genes: PLAV_RS15970 and PLAV_RS15975

7. acetyl-CoA:enzyme N6-(dihydrolipoyl)lysine S-acetyltransferase, EC 2.3.1.12
   Acetyl-CoA + Dihydrolipoamide <=> CoA + S-Acetyldihydrolipoamide  (cytosol)
   Genes: PLAV_RS15965

8. ATP:beta-D-glucose 6-phosphotransferase, EC 2.7.1.1, 2.7.1.2
   ATP + beta-D-Glucose <=> ADP + H+ + beta-D-Glucose 6-phosphate  (cytosol)
   Genes: PLAV_RS01585

9. beta-D-Glucose 6-phosphate ketol-isomerase, EC 5.3.1.9
   beta-D-Glucose 6-phosphate <=> D-fructose-6-phosphate  (cytosol)
   Genes: PLAV_RS01500

10. alpha-D-Glucose 6-phosphate ketol-isomerase, EC 5.1.3.15, 5.3.1.9
   D-glucose-6-phosphate <=> beta-D-Glucose 6-phosphate  (cytosol)
   Genes: PLAV_RS01500

11. 2-Phospho-D-glycerate 2,3-phosphomutase, EC 5.4.2.1, 5.4.2.11, 5.4.2.12
   2-Phospho-D-glycerate <=> 3-Phosphoglycerate  (cytosol)
   Genes: PLAV_RS18110 or PLAV_RS07465

12. ATP:3-phospho-D-glycerate 1-phosphotransferase, EC 2.7.2.3
   ATP + 3-Phosphoglycerate <=> ADP + 1,3-Bisphospho-D-glycerate  (cytosol)
   Genes: PLAV_RS10660

13. D-Glyceraldehyde-3-phosphate:NAD+ oxidoreductase(phosphorylating), EC 1.2.1.12, 1.2.1.59
   NAD + Phosphate + Glyceraldehyde3-phosphate <=> NADH + H+ + 1,3-Bisphospho-D-glycerate  (cytosol)
   Genes: PLAV_RS10665

14. D-Glyceraldehyde-3-phosphate:NADP+ oxidoreductase(phosphorylating), EC 1.2.1.13, 1.2.1.59
   NADPH + H+ + 1,3-Bisphospho-D-glycerate => NADP + Phosphate + Glyceraldehyde3-phosphate  (cytosol)
   Genes: PLAV_RS10665

15. D-glyceraldehyde-3-phosphate aldose-ketose-isomerase, EC 5.3.1.1
   Glyceraldehyde3-phosphate <=> Glycerone-phosphate  (cytosol)
   Genes: PLAV_RS16100

16. Ethanol:NAD+ oxidoreductase, EC 1.1.1.1, 1.1.1.71
   NAD + Ethanol <=> NADH + H+ + Acetaldehyde  (cytosol)
   Genes: PLAV_RS14180 and PLAV_RS17000 and PLAV_RS10555 and PLAV_RS15305 and PLAV_RS00240 and PLAV_RS12690

17. Acetaldehyde:NAD+ oxidoreductase, EC 1.2.1.3, 1.2.1.5
   H2O + NAD + Acetaldehyde => NADH + Acetate + 2 H+  (cytosol)
   Genes: PLAV_RS14185 and PLAV_RS16540 and PLAV_RS00870 and PLAV_RS12050 and PLAV_RS09425 and PLAV_RS05265

18. Acetate:CoA ligase (AMP-forming), EC 6.2.1.1
   ATP + CoA + Acetate <=> PPi + AMP + Acetyl-CoA + H+  (cytosol)
   Genes: PLAV_RS06760 and PLAV_RS05880 and PLAV_RS15700